AGORA 1.03 Kingella oralis ATCC 51147: Transport, extracellular
Organism: Kingella oralis ATCC 51147
122 reactions and 48 genes.

reaction | equation | compartment | EC | gene rule | PMID
34DHPHEt2: L-Dopa transport in via proton symport | L-dopa [extracellular space] + H+ [extracellular space] → L-dopa [cytosol] + H+ [cytosol] | several | - | - | -
5HTRPt2: L-Dopa transport in via proton symport | 5-hydroxy-L-tryptophan [extracellular space] + H+ [extracellular space] → 5-hydroxy-L-tryptophan [cytosol] + H+ [cytosol] | several | - | - | -
ACALDt: Acetaldehyde Reversible Transport | acetaldehyde [extracellular space] ⇌ acetaldehyde [cytosol] | several | - | - | -
ACGApts: N-Acetyl-D-glucosamine transport via PEP:Pyr PTS | N-acetyl-D-glucosamine [extracellular space] + Phosphoenolpyruvate [cytosol] → N-acetyl-D-glucosamine 6-phosphate(2-) [cytosol] + pyruvate [cytosol] | several | - | unknown gene and g.2656.peg.1698 and unknown genes | -
ACtr: acetate transporter | acetate [extracellular space] ⇌ acetate [cytosol] | several | - | - | -
ADNCNT3tc: Adenosine Transport Cnt3 | Adenosine [extracellular space] + H+ [extracellular space] ⇌ Adenosine [cytosol] + H+ [cytosol] | several | - | g.2656.peg.2882 | -
AKGt2r: 2-oxoglutarate reversible transport via symport | 2-Oxoglutarate [extracellular space] + H+ [extracellular space] ⇌ 2-Oxoglutarate [cytosol] + H+ [cytosol] | several | - | g.2656.peg.2020 | -
ALAt2r: L-Alanine Reversible Transport via Proton Symport | L-alanine [extracellular space] + H+ [extracellular space] ⇌ L-alanine [cytosol] + H+ [cytosol] | several | - | - | -
ARBTpts: arbutin transport via PEP:Pyr PTS | Arbutin [extracellular space] + Phosphoenolpyruvate [cytosol] → Arbutin 6-phosphate [cytosol] + pyruvate [cytosol] | several | - | unknown genes and g.2656.peg.1698 | -
ARGt2: L arginine transport in via proton symport | L-argininium(1+) [extracellular space] + H+ [extracellular space] → L-argininium(1+) [cytosol] + H+ [cytosol] | several | - | - | -
r1667: Y+Lat2 Utilized Transport | L-argininium(1+) [extracellular space] + Ornithine [cytosol] ⇌ L-argininium(1+) [cytosol] + Ornithine [extracellular space] | several | - | g.2656.peg.236 or g.2656.peg.2462 | -
ASNt2r: L-asparagine reversible transport via proton symport | L-asparagine [extracellular space] + H+ [extracellular space] ⇌ L-asparagine [cytosol] + H+ [cytosol] | several | - | g.2656.peg.2541 | -
ASPt2r: L-aspartate reversible transport via proton symport | L-aspartate(1-) [extracellular space] + H+ [extracellular space] ⇌ L-aspartate(1-) [cytosol] + H+ [cytosol] | several | - | unknown gene and g.2656.peg.2541 | -
CAt4i: Calcium transport via proton antiport, irreversible | calcium(2+) [extracellular space] + H+ [cytosol] → calcium(2+) [cytosol] + H+ [extracellular space] | several | - | g.2656.peg.1403 | -
CD2abc1: cadmium transport out via ABC system | ATP [cytosol] + Cadmium [cytosol] + H2O [cytosol] → ADP [cytosol] + Cadmium [extracellular space] + H+ [cytosol] + phosphate [cytosol] | several | 3.6.3.3, 3.6.3.46 | g.2656.peg.2838 | -
CD2t6r: cadmium transport out via antiport, reversible | Cadmium [cytosol] + H+ [extracellular space] + potassium [extracellular space] ⇌ Cadmium [extracellular space] + H+ [cytosol] + potassium [cytosol] | several | - | g.2656.peg.529 | -
Kt1r: potassium transport via uniport reversible (facilitated diffusion) | potassium [extracellular space] ⇌ potassium [cytosol] | several | - | g.2656.peg.643 | -
Kt3: potassium proton antiporter irreversible | H+ [extracellular space] + potassium [cytosol] → H+ [cytosol] + potassium [extracellular space] | several | - | g.2656.peg.2765 or g.2656.peg.1185 | -
ZN2t4: Zinc transport out via antiport | H+ [extracellular space] + potassium [extracellular space] + Zinc [cytosol] ⇌ H+ [cytosol] + potassium [cytosol] + Zinc [extracellular space] | several | - | g.2656.peg.529 | -
ZNabc: zinc transport via ABC system | ATP [cytosol] + H2O [cytosol] + Zinc [extracellular space] → ADP [cytosol] + H+ [cytosol] + phosphate [cytosol] + Zinc [cytosol] | several | 3.6.3.5 | g.2656.peg.2176 and g.2656.peg.76 and g.2656.peg.2381 | -
CO2t: CO2 Transporter via Diffusion | CO2 [extracellular space] ⇌ CO2 [cytosol] | several | - | unknown gene | -
COBALTt5: cobalt transport in/out via permease (no H+) | Co2+ [cytosol] ⇌ Co2+ [extracellular space] | several | - | unknown gene | -
CYTDt2r: Cytidine Transport in via Proton Symport, Reversible | Cytidine [extracellular space] + H+ [extracellular space] ⇌ Cytidine [cytosol] + H+ [cytosol] | several | - | g.2656.peg.2882 | -
DADNt2r: deoxyadenosine transport in via proton symport reversible | 2-deoxyadenosine [extracellular space] + H+ [extracellular space] ⇌ 2-deoxyadenosine [cytosol] + H+ [cytosol] | several | - | g.2656.peg.2882 and unknown gene | -
DALAt2r: D-Alanine Transport via Proton Symport | D-alanine [extracellular space] + H+ [extracellular space] ⇌ D-alanine [cytosol] + H+ [cytosol] | several | - | g.2656.peg.344 or (unknown gene and g.2656.peg.344) | -
DAPabc: M-diaminopimelic acid ABC transport | meso-2,6-Diaminoheptanedioate [extracellular space] + ATP [cytosol] + H2O [cytosol] → meso-2,6-Diaminoheptanedioate [cytosol] + ADP [cytosol] + H+ [cytosol] + phosphate [cytosol] | several | - | unknown gene | -
DCYTt2r: deoxycytidine transport in via proton symport reversible | Deoxycytidine [extracellular space] + H+ [extracellular space] ⇌ Deoxycytidine [cytosol] + H+ [cytosol] | several | - | g.2656.peg.2882 | -
DGSNt2: deoxyguanosine transport in via proton symport | Deoxyguanosine [extracellular space] + H+ [extracellular space] → Deoxyguanosine [cytosol] + H+ [cytosol] | several | - | g.2656.peg.2882 | -
DINSt2: deoxyinosine transport in via proton symport | Deoxyinosine [extracellular space] + H+ [extracellular space] → Deoxyinosine [cytosol] + H+ [cytosol] | several | - | g.2656.peg.2882 | -
DOPAt2: Dopamine transport out via proton symport | dopaminium(1+) [cytosol] + H+ [cytosol] → dopaminium(1+) [extracellular space] + H+ [extracellular space] | several | - | - | -
DSERt2r: d_Serine transport via proton symport | H+ [extracellular space] + D-serine [extracellular space] ⇌ H+ [cytosol] + D-serine [cytosol] | several | - | g.2656.peg.344 | -
DURIt2: deoxyuridine transport in via proton symport | Deoxyuridine [extracellular space] + H+ [extracellular space] → Deoxyuridine [cytosol] + H+ [cytosol] | several | - | g.2656.peg.2882 | -
D_LACt2: D-Lactate Transport via Proton Symport | H+ [extracellular space] + (R)-lactate [extracellular space] ⇌ H+ [cytosol] + (R)-lactate [cytosol] | several | - | - | -
FE2abc: iron (II) transport via ABC system | ATP [cytosol] + Fe2+ [extracellular space] + H2O [cytosol] → ADP [cytosol] + Fe2+ [cytosol] + H+ [cytosol] + phosphate [cytosol] | several | - | - | -
FE2DH: Fe2 NAD oxidoreductase | 2 Fe2+ + H+ + NAD+ ⇌ 2 Fe3+ + NADH | cytosol | - | g.2656.peg.1233 | -
FE3abc: iron (III) transport via ABC system | ATP [cytosol] + Fe3+ [extracellular space] + H2O [cytosol] → ADP [cytosol] + Fe3+ [cytosol] + H+ [cytosol] + phosphate [cytosol] | several | 3.6.3.30 | unknown gene | -
FE3t4: iron III transport | Fe3+ [extracellular space] → Fe3+ [cytosol] | several | - | g.2656.peg.2707 and g.2656.peg.2301 | -
FEDCabc: iron (III) dicitrate transport via ABC system | ATP [cytosol] + 2 Citrate [extracellular space] + Fe3+ [extracellular space] + H2O [cytosol] → ADP [cytosol] + 2 Citrate [cytosol] + Fe3+ [cytosol] + H+ [cytosol] + phosphate [cytosol] | several | - | g.2656.peg.1948 | -
FOLt: Folate transport via proton simport | Folate [extracellular space] + H+ [extracellular space] ⇌ Folate [cytosol] + H+ [cytosol] | several | - | unknown gene | -
FRUpts: D-fructose transport via PEP:Pyr PTS | D-Fructose [extracellular space] + Phosphoenolpyruvate [cytosol] → D-Fructose 1-phosphate [cytosol] + pyruvate [cytosol] | several | - | g.2656.peg.1698 and unknown genes | -
FUMt2r: fumarate reversible transport via symport | Fumarate [extracellular space] + H+ [extracellular space] ⇌ Fumarate [cytosol] + H+ [cytosol] | several | - | g.2656.peg.2541 | -
GALTpts: Galactitol transport via PEP:Pyr PTS | galactitol [extracellular space] + Phosphoenolpyruvate [cytosol] → Galactitol 1-phosphate [cytosol] + pyruvate [cytosol] | several | - | unknown genes and g.2656.peg.1698 and unknown gene | -
GALabc: D-galactose transport via ABC system | ATP [cytosol] + D-Galactose [extracellular space] + H2O [cytosol] → ADP [cytosol] + D-Galactose [cytosol] + H+ [cytosol] + phosphate [cytosol] | several | 3.6.3.17 | g.2656.peg.2667 and g.2656.peg.2730 and (g.2656.peg.564 or g.2656.peg.2940) | -
GALt2_2: D-Galactose Transport via Proton Symport | D-Galactose [extracellular space] + 2 H+ [extracellular space] ⇌ D-Galactose [cytosol] + 2 H+ [cytosol] | several | - | g.2656.peg.678 | -
GAMpts: D-glucosamine transport via PEP:Pyr PTS | D-Glucosamine [extracellular space] + Phosphoenolpyruvate [cytosol] → D-Glucosamine 6-phosphate [cytosol] + pyruvate [cytosol] | several | - | g.2656.peg.1698 and unknown gene | -
GLCabc: D-glucose transport via ABC system | ATP [cytosol] + D-glucose [extracellular space] + H2O [cytosol] → ADP [cytosol] + D-glucose [cytosol] + H+ [cytosol] + phosphate [cytosol] | several | 3.6.3.17 | - | -
GLCpts: D-glucose transport via PEP:Pyr PTS | D-glucose [extracellular space] + Phosphoenolpyruvate [cytosol] → D-Glucose 6-phosphate [cytosol] + pyruvate [cytosol] | several | - | unknown genes and g.2656.peg.1698 | -
GLCt2: D-glucose transport in via proton symport | D-glucose [extracellular space] + H+ [extracellular space] → D-glucose [cytosol] + H+ [cytosol] | several | - | g.2656.peg.678 | -
GLNabc: L-glutamine transport via ABC system | ATP [cytosol] + L-glutamine [extracellular space] + H2O [cytosol] → ADP [cytosol] + L-glutamine [cytosol] + H+ [cytosol] + phosphate [cytosol] | several | 3.6.3.21 | unknown genes and g.2656.peg.1782 | -
GLNt2r: L-glutamine reversible transport via proton symport | L-glutamine [extracellular space] + H+ [extracellular space] ⇌ L-glutamine [cytosol] + H+ [cytosol] | several | - | - | -
GLUt4r: Na+/glutamate symport (reversible) | L-glutamate(1-) [extracellular space] + Sodium [extracellular space] ⇌ L-glutamate(1-) [cytosol] + Sodium [cytosol] | several | - | g.2656.peg.1184 | -
GLYCt: Glycerol Transport via Channel | Glycerol [cytosol] ⇌ Glycerol [extracellular space] | several | - | - | -
GLYt2r: Glycine Reversible Transport via Proton Symport | Glycine [extracellular space] + H+ [extracellular space] ⇌ Glycine [cytosol] + H+ [cytosol] | several | - | g.2656.peg.344 | -
GLYt4r: glycine reversible transport via sodium symport | Glycine [extracellular space] + Sodium [extracellular space] ⇌ Glycine [cytosol] + Sodium [cytosol] | several | - | g.2656.peg.2093 | -
GSNt2: guanosine transport in via proton symport | Guanosine [extracellular space] + H+ [extracellular space] → Guanosine [cytosol] + H+ [cytosol] | several | - | - | -
GTHOXti3: oxidized glutathione irreversible uniport | Oxidized glutathione [extracellular space] → Oxidized glutathione [cytosol] | several | - | unknown gene | -
H2Ot: H2O Transport via Diffusion | H2O [extracellular space] ⇌ H2O [cytosol] | several | - | unknown gene | -
H2St: h2s transport (diffusion) | Hydrogen sulfide [extracellular space] ⇌ Hydrogen sulfide [cytosol] | several | - | - | -
HDCAt2: Hexadecanoate transport via proton symport | H+ [extracellular space] + Hexadecanoate (n-C16:0) [extracellular space] → H+ [cytosol] + Hexadecanoate (n-C16:0) [cytosol] | several | - | g.2656.peg.889 | -
HEMEti: Heme transport via ABC system | ATP [cytosol] + H2O [cytosol] + Protoheme [extracellular space] → ADP [cytosol] + H+ [cytosol] + Protoheme [cytosol] + phosphate [cytosol] | several | 3.6.3.41 | unknown gene | -
HG2abc: Mercury (Hg+2) ABC transporter | ATP [cytosol] + H2O [cytosol] + Hg2+ [cytosol] → ADP [cytosol] + H+ [cytosol] + Hg2+ [extracellular space] + phosphate [cytosol] | several | - | g.2656.peg.2838 | -
HISTAt2: Histamine transport out via proton symport | H+ [cytosol] + histamium [cytosol] → H+ [extracellular space] + histamium [extracellular space] | several | - | - | -
HYXNti: Hypoxanthine transport irreversible | Hypoxanthine [extracellular space] → Hypoxanthine [cytosol] | several | - | g.2656.peg.1053 | -
ILEt2r: L-isoleucine reversible transport via proton symport | H+ [extracellular space] + L-isoleucine [extracellular space] ⇌ H+ [cytosol] + L-isoleucine [cytosol] | several | - | g.2656.peg.828 or g.2656.peg.667 | -
INSt2: Inosine Transport in via Proton Symport, Reversible | H+ [extracellular space] + Inosine [extracellular space] ⇌ H+ [cytosol] + Inosine [cytosol] | several | - | g.2656.peg.2882 | -
LEUt2r: L-leucine reversible transport via proton symport | H+ [extracellular space] + L-leucine [extracellular space] ⇌ H+ [cytosol] + L-leucine [cytosol] | several | - | g.2656.peg.828 or g.2656.peg.667 | -
LYSt2r: L-lysine reversible transport via proton symport | H+ [extracellular space] + L-lysinium(1+) [extracellular space] ⇌ H+ [cytosol] + L-lysinium(1+) [cytosol] | several | - | - | -
L_LACt2r: L-Lactate Reversible Transport via Proton Symport | H+ [extracellular space] + (S)-lactate [extracellular space] ⇌ H+ [cytosol] + (S)-lactate [cytosol] | several | - | g.2656.peg.2285 or g.2656.peg.1397 | -
MALNAt: na1[c]/malate symporter | (S)-malate(2-) [extracellular space] + Sodium [extracellular space] ⇌ (S)-malate(2-) [cytosol] + Sodium [cytosol] | several | - | g.2656.peg.2020 | -
MALt2r: L-malate reversible transport via proton symport | H+ [extracellular space] + (S)-malate(2-) [extracellular space] ⇌ H+ [cytosol] + (S)-malate(2-) [cytosol] | several | - | g.2656.peg.2541 or g.2656.peg.2020 | -
MALTpts: maltose transport via PEP:Pyr PTS | Maltose [extracellular space] + Phosphoenolpyruvate [cytosol] → Maltose 6-phosphate [cytosol] + pyruvate [cytosol] | several | - | unknown gene and g.2656.peg.1698 and unknown genes | -
MANpts: D-mannose transport via PEP:Pyr PTS | D-Mannose [extracellular space] + Phosphoenolpyruvate [cytosol] → D-Mannose 6-phosphate [cytosol] + pyruvate [cytosol] | several | - | unknown genes and g.2656.peg.1698 | -
METDabc: D-methionine transport via ABC system | ATP [cytosol] + H2O [cytosol] + D-Methionine [extracellular space] → ADP [cytosol] + H+ [cytosol] + D-Methionine [cytosol] + phosphate [cytosol] | several | - | unknown gene and g.2656.peg.2949 and g.2656.peg.1081 | -
METSOX1abc: L-methionine S-oxide transport via ABC system | ATP [cytosol] + H2O [cytosol] + L-Methionine Sulfoxide [extracellular space] → ADP [cytosol] + H+ [cytosol] + L-Methionine Sulfoxide [cytosol] + phosphate [cytosol] | several | - | unknown gene and g.2656.peg.1081 and g.2656.peg.2949 | -
METSOXR1r: L-methionine-S-oxide reductase, reversible | L-Methionine Sulfoxide + Reduced thioredoxin ⇌ H2O + L-methionine + Oxidized thioredoxin | cytosol | - | g.2656.peg.852 | -
METSOX2abc: L-methionine R-oxide transport via ABC system | ATP [cytosol] + H2O [cytosol] + L-methionine-R-sulfoxide [extracellular space] → ADP [cytosol] + H+ [cytosol] + L-methionine-R-sulfoxide [cytosol] + phosphate [cytosol] | several | - | unknown gene and g.2656.peg.1081 and g.2656.peg.2949 | -
METabc: L-methionine transport via ABC system | ATP [cytosol] + H2O [cytosol] + L-methionine [extracellular space] → ADP [cytosol] + H+ [cytosol] + L-methionine [cytosol] + phosphate [cytosol] | several | - | g.2656.peg.1081 and unknown gene and g.2656.peg.2949 | -
MG2abc: magnesium transport via ABC system | ATP [cytosol] + H2O [cytosol] + magnesium [extracellular space] → ADP [cytosol] + H+ [cytosol] + magnesium [cytosol] + phosphate [cytosol] | several | 3.6.3.2 | unknown gene | -
MK7te: Menaquinone secretion (menaquinone 7) | Menaquinone 7 [extracellular space] → Menaquinone 7 [cytosol] | several | - | unknown gene | -
MNLpts: mannitol transport via PEP:Pyr PTS | D-Mannitol [extracellular space] + Phosphoenolpyruvate [cytosol] → D-Mannitol 1-phosphate [cytosol] + pyruvate [cytosol] | several | - | g.2656.peg.1698 and unknown genes | -
MNt2: manganese transport in via proton symport | H+ [extracellular space] + Mn2+ [extracellular space] → H+ [cytosol] + Mn2+ [cytosol] | several | - | unknown gene | -
N2Ot: Nitrous oxide transport, diffusion | Nitrous oxide [extracellular space] ⇌ Nitrous oxide [cytosol] | several | - | - | -
N2t: Nitrogen transport, diffusion | Nitrogen [extracellular space] ⇌ Nitrogen [cytosol] | several | - | - | -
NACt2r: Nicotinic acid transport by proton symport reversible | H+ [cytosol] + Nicotinate [cytosol] ⇌ H+ [extracellular space] + Nicotinate [extracellular space] | several | - | - | -
NH4tb: Transport of Ammonium ion | Ammonium [extracellular space] ⇌ Ammonium [cytosol] | several | - | - | -
NMNP: NMN permease | NMN [extracellular space] → NMN [cytosol] | several | - | g.2656.peg.335 | -
O2t: O2 Transport (Diffusion) | O2 [extracellular space] ⇌ O2 [cytosol] | several | - | unknown gene | -
OCDCAt2: Octadecanoate transport via proton symport | H+ [extracellular space] + octadecanoate (n-C18:0) [extracellular space] → H+ [cytosol] + octadecanoate (n-C18:0) [cytosol] | several | - | g.2656.peg.889 | -
PBt: Lead (Pb+2) ABC transporter | ATP [cytosol] + H2O [cytosol] + Lead [cytosol] → ADP [cytosol] + H+ [cytosol] + Lead [extracellular space] + phosphate [cytosol] | several | - | g.2656.peg.2838 | -
PHEt2r: L-phenylalanine reversible transport via proton symport | H+ [extracellular space] + L-phenylalanine [extracellular space] ⇌ H+ [cytosol] + L-phenylalanine [cytosol] | several | - | unknown gene | -
PIabc: phosphate transport via ABC system | ATP [cytosol] + H2O [cytosol] + phosphate [extracellular space] → ADP [cytosol] + H+ [cytosol] + 2 phosphate [cytosol] | several | 3.6.3.27 | - | -
PIt6b: Transport of Orthophosphate | H+ [extracellular space] + phosphate [extracellular space] ⇌ H+ [cytosol] + phosphate [cytosol] | several | - | g.2656.peg.447 | -
PPAt2: propionate transporter, irreversible | propionate [cytosol] → propionate [extracellular space] | several | - | - | -
PPIt2e: Diphosphate export via proton symport | H+ [cytosol] + Diphosphate [cytosol] → H+ [extracellular space] + Diphosphate [extracellular space] | several | - | g.2656.peg.447 | -
PPPNt2r: 3-phenylpropionate transport via proton symport, reversible | H+ [extracellular space] + Phenylpropanoate [extracellular space] ⇌ H+ [cytosol] + Phenylpropanoate [cytosol] | several | - | g.2656.peg.2786 | -
PROt2r: L-Proline Reversible Transport via Proton Symport | H+ [extracellular space] + L-proline [extracellular space] ⇌ H+ [cytosol] + L-proline [cytosol] | several | - | - | -
PROt4: Na+/Proline-L Symporter | Sodium [extracellular space] + L-proline [extracellular space] → Sodium [cytosol] + L-proline [cytosol] | several | - | g.2656.peg.754 | -
PTRCabc: Putrescine-ABC transport | ATP [cytosol] + H2O [cytosol] + Putrescine [extracellular space] → ADP [cytosol] + H+ [cytosol] + phosphate [cytosol] + Putrescine [cytosol] | several | 3.6.3.31 | unknown genes and g.2656.peg.1559 and g.2656.peg.1310 and unknown genes and g.2656.peg.1402 | -
PYDAMabc: Pyridoxamine transport via ECF transporter | ATP [cytosol] + H2O [cytosol] + Pyridoxamine [extracellular space] → ADP [cytosol] + H+ [cytosol] + phosphate [cytosol] + Pyridoxamine [cytosol] | several | - | - | -
PYDXNabc: Pyridoxine transport via ECF transporter | ATP [cytosol] + H2O [cytosol] + Pyridoxine [extracellular space] → ADP [cytosol] + H+ [cytosol] + phosphate [cytosol] + Pyridoxine [cytosol] | several | - | - | -
PYDXabc: Pyridoxal transport via ECF transporter | ATP [cytosol] + H2O [cytosol] + Pyridoxal [extracellular space] → ADP [cytosol] + H+ [cytosol] + phosphate [cytosol] + Pyridoxal [cytosol] | several | - | - | -
SALCpts: salicin transport via PEP:Pyr PTS | Phosphoenolpyruvate [cytosol] + Salicin [extracellular space] → pyruvate [cytosol] + Salicin 6-phosphate [cytosol] | several | - | unknown gene and g.2656.peg.1698 and unknown genes | -
SBTpts: D sorbitol transport via PEPPyr PTS | Phosphoenolpyruvate [cytosol] + D-glucitol [extracellular space] → pyruvate [cytosol] + D-Sorbitol 6-phosphate [cytosol] | several | - | unknown gene and g.2656.peg.1698 and unknown genes | -
SERt2r: L-serine reversible transport via proton symport | H+ [extracellular space] + L-serine [extracellular space] ⇌ H+ [cytosol] + L-serine [cytosol] | several | - | g.2656.peg.344 | -
SO4t2: sulfate transport in via proton symport | H+ [extracellular space] + sulfate [extracellular space] ⇌ H+ [cytosol] + sulfate [cytosol] | several | - | unknown gene | -
SPMDabc: spermidine transport via ABC system | ATP [cytosol] + H2O [cytosol] + Spermidine [extracellular space] → ADP [cytosol] + H+ [cytosol] + phosphate [cytosol] + Spermidine [cytosol] | several | 3.6.3.31 | unknown genes and g.2656.peg.1310 and unknown gene and g.2656.peg.1559 and unknown gene and g.2656.peg.1402 | -
SRTNt2: Dopamine transport out via proton symport | H+ [cytosol] + serotonin(1+) [cytosol] → H+ [extracellular space] + serotonin(1+) [extracellular space] | several | - | - | -
SUCCt2r: succinate transport via proton symport | H+ [extracellular space] + Succinate [extracellular space] ⇌ H+ [cytosol] + Succinate [cytosol] | several | - | g.2656.peg.2541 | -
SUCpts: sucrose transport via PEP:Pyr PTS | Phosphoenolpyruvate [cytosol] + Sucrose [extracellular space] → pyruvate [cytosol] + Sucrose 6-phosphate [cytosol] | several | - | g.2656.peg.1698 and unknown genes | -
THMDt2r: Thymidine Transport in via Proton Symport Reversible | H+ [extracellular space] + Thymidine [extracellular space] ⇌ H+ [cytosol] + Thymidine [cytosol] | several | - | g.2656.peg.2882 | -
THMabc: thiamine transport via ABC system | ATP [cytosol] + H2O [cytosol] + Thiamin [extracellular space] → ADP [cytosol] + H+ [cytosol] + phosphate [cytosol] + Thiamin [cytosol] | several | - | unknown genes and g.2656.peg.1044 | -
TREpts: trehalose transport via PEP:Pyr PTS | Phosphoenolpyruvate [cytosol] + Trehalose [extracellular space] → pyruvate [cytosol] + alpha,alpha-Trehalose 6-phosphate [cytosol] | several | 2.7.1.69 | unknown genes and g.2656.peg.1698 and unknown gene | -
TRPt2r: L-tryptophan reversible transport via proton symport | H+ [extracellular space] + L-tryptophan [extracellular space] ⇌ H+ [cytosol] + L-tryptophan [cytosol] | several | - | g.2656.peg.2122 | -
TRYPTAt2: Tryptamine transport out via proton symport | H+ [cytosol] + tryptaminium [cytosol] → H+ [extracellular space] + tryptaminium [extracellular space] | several | - | - | -
TSULabc: thiosulfate transport via ABC system | ATP [cytosol] + H2O [cytosol] + thiosulfate(2-) [extracellular space] → ADP [cytosol] + H+ [cytosol] + phosphate [cytosol] + thiosulfate(2-) [cytosol] | several | 3.6.3.25 | unknown gene | -
TTDCAt2: Tetradecanoate transport via proton symport | H+ [extracellular space] + tetradecanoate (n-C14:0) [extracellular space] → H+ [cytosol] + tetradecanoate (n-C14:0) [cytosol] | several | - | g.2656.peg.889 | -
TYMt2r: Tyramine transport in via proton symport reversible | H+ [extracellular space] + tyraminium [extracellular space] ⇌ H+ [cytosol] + tyraminium [cytosol] | several | - | - | -
URIt2r: Uridine Transport in via Proton Symport Reversible | H+ [extracellular space] + Uridine [extracellular space] ⇌ H+ [cytosol] + Uridine [cytosol] | several | - | g.2656.peg.2882 | -
VALt2r: L-valine reversible transport via proton symport | H+ [extracellular space] + L-valine [extracellular space] ⇌ H+ [cytosol] + L-valine [cytosol] | several | - | g.2656.peg.828 or g.2656.peg.667 | -
r2137: Major Facilitator(MFS) TCDB:2.A.1.14.6 | Chloride [extracellular space] ⇌ Chloride [cytosol] | several | - | g.2656.peg.2851 or g.2656.peg.2574 | -
Cuabc: Copper transport via ABC system | ATP [cytosol] + Cu2+ [extracellular space] + H2O [cytosol] → ADP [cytosol] + Cu2+ [cytosol] + H+ [cytosol] + phosphate [cytosol] | several | 3.6.3.4 | g.2656.peg.2838 | -
Cut1: Copper export via ATPase | ATP [cytosol] + Cu2+ [cytosol] + H2O [cytosol] → ADP [cytosol] + Cu2+ [extracellular space] + H+ [cytosol] + phosphate [cytosol] | several | 3.6.3, 3.6.3.4 | g.2656.peg.2838 | -